Pathway: Methane metabolism - Mycoplasmopsis agalactiae 5632
KEGG pathway mal00680
Organism: Mycoplasmopsis agalactiae 5632 (Prokaryotes > Bacteria > Mycoplasmatota > Mycoplasmopsis)
Derived from the reference map by orthology, which does not show that the pathway is active here.
Class: Metabolism > Energy metabolism

Reactions
- Glycine => L-Serine. 5,10-Methylenetetrahydrofolate + Glycine + H2O <=> Tetrahydrofolate + L-Serine (R00945, EC 2.1.2.1). Catalysed by glycine hydroxymethyltransferase: glyA (MAGa0750).
- 2-Phospho-D-glycerate <=> Phosphoenolpyruvate. 2-Phospho-D-glycerate <=> Phosphoenolpyruvate + H2O (R00658, EC 4.2.1.11). Catalysed by enolase 1/2/3: eno (MAGa3590).
- Acetate <=> Acetyl phosphate. ATP + Acetate <=> ADP + Acetyl phosphate (R00315, EC 2.7.2.1). Catalysed by acetate kinase: ackA (MAGa5400), ackA (MAGa1440).
- Acetyl phosphate <=> Acetyl-CoA. Acetyl-CoA + Orthophosphate <=> CoA + Acetyl phosphate (R00230, EC 2.3.1.8). Catalysed by phosphate acetyltransferase: pta (MAGa1430), pta (MAGa5390).
- Glycerone phosphate <=> D-Fructose 1,6-bisphosphate. D-Fructose 1,6-bisphosphate <=> Glycerone phosphate + D-Glyceraldehyde 3-phosphate (R01068, EC 4.1.2.13). Catalysed by fructose-bisphosphate aldolase, class II: fba (MAGa0840).
- L-Serine => 5,10-Methylenetetrahydromethanopterin. L-Serine + 5,6,7,8-Tetrahydromethanopterin <=> 5,10-Methylenetetrahydromethanopterin + Glycine + H2O (R09099, EC 2.1.2.1). Catalysed by glycine hydroxymethyltransferase: glyA.
- 2-Phospho-D-glycerate <=> 3-Phospho-D-glycerate (R01518, EC 5.4.2.12). Catalysed by 2,3-bisphosphoglycerate-independent phosphoglycerate mutase: pgm (MAGa7860).
